L-citrulline biosynthesis in an organism or community that the file does not name
Subsystem of CFT073 (PaulineGHG/aucomana), a genome-scale metabolic model of an organism or community that the file does not name. It holds 7 reactions and 21 genes.

- L-glutamine + H2O => L-glutamate + ammonium in the cytosol. CTP synthase, encoded by (c3973) or (c2552) or (c2550) or (c3345) or (c3974) or (c3026) or (c1947) or (c0605) or (c0040) or (c0749) or (c0041) or (c2995) or (c3464) or (c2679).
- L-glutamate + ATP => γ-L-glutamyl 5-phosphate + ADP in the cytosol. Glutamate 5-kinase, encoded by c0389.
- H+ + γ-L-glutamyl 5-phosphate + NADPH => NADP+ + L-glutamate-5-semialdehyde + phosphate in the cytosol. Gamma-glutamyl phosphate reductase, encoded by c0390.
- L-ornithine + 2-oxoglutarate <=> L-glutamate + L-glutamate-5-semialdehyde in the cytosol. Ornithine--oxo-glutarate aminotransferase, encoded by c3828.
- H+ + H2O + (S)-1-pyrroline-5-carboxylate <=> L-glutamate-5-semialdehyde in the cytosol. L-glutamate 5-semialdehyde dehydratase (spontaneous), no gene assigned.
- L-ornithine + carbamoyl phosphate <=> H+ + L-citrulline + phosphate in the cytosol. Ornithine carbamoyltransferase, encoded by (c5348 and c5353) or (c3448) or (c5353) or (c5348).
- an electron-transfer quinone + L-proline => an electron-transfer quinol + H+ + (S)-1-pyrroline-5-carboxylate in the cytosol. RXN-14903, encoded by c1151.